# Glycerophospholipid metabolism - Salmonella enterica subsp. enterica serovar Typhimurium DT2
KEGG pathway senr00564
Organism: Salmonella enterica subsp. enterica serovar Typhimurium DT2 (Prokaryotes > Bacteria > Enterobacteria > Salmonella)
The steps and any description are KEGG's general ones. This genome's genes are matched to them by orthology.
Class: Metabolism > Lipid metabolism

Phosphatidylethanolamine (PE) biosynthesis, PA => PS => PE (module M00093, complete in this genome)
1. Phosphatidate => CDP-diacylglycerol. CTP + Phosphatidate <=> Diphosphate + CDP-diacylglycerol (R01799, EC 2.7.7.41). Catalysed by phosphatidate cytidylyltransferase: cdsA (STMDT2_02241).
2. CDP-diacylglycerol => Phosphatidylserine. CDP-diacylglycerol + L-Serine <=> CMP + Phosphatidylserine (R01800, EC 2.7.8.8). Catalysed by CDP-diacylglycerol---serine O-phosphatidyltransferase: pssA (STMDT2_26041).
3. Phosphatidylserine => Phosphatidylethanolamine. Phosphatidylserine <=> Phosphatidylethanolamine + CO2 (R02055, EC 4.1.1.65). Catalysed by phosphatidylserine decarboxylase: psd (STMDT2_41991).

Further reactions
* 1,2-Diacyl-sn-glycerol => Phosphatidate. ATP + 1,2-Diacyl-sn-glycerol <=> ADP + Phosphatidate (R02240, EC 2.7.1.107). Catalysed by diacylglycerol kinase (ATP): dgkA (STMDT2_40871).
* Phosphatidylcholine => 1-Acyl-sn-glycero-3-phosphocholine. Phosphatidylcholine + H2O <=> 1-Acyl-sn-glycero-3-phosphocholine + Fatty acid (R01315, EC 3.1.1.4). Catalysed by phospholipase A1/A2: pldA (STMDT2_38251).
* Phosphatidylcholine => 2-Acyl-sn-glycero-3-phosphocholine. Phosphatidylcholine + H2O <=> 2-Acyl-sn-glycero-3-phosphocholine + Fatty acid (R01316, EC 3.1.1.32). Catalysed by phospholipase A1/A2: pldA.
* sn-Glycero-3-phosphocholine => sn-Glycerol 3-phosphate + Choline. sn-Glycero-3-phosphocholine + H2O <=> Choline + sn-Glycerol 3-phosphate (R01030, EC 3.1.4.46). Catalysed by glycerophosphoryl diester phosphodiesterase: glpQ (STMDT2_22511), ugpQ (STMDT2_34391).
* sn-Glycerol 3-phosphate <=> Glycerone phosphate. sn-Glycerol 3-phosphate + NAD+ <=> Glycerone phosphate + NADH + H+ (R00842, EC 1.1.1.94). Catalysed by glycerol-3-phosphate dehydrogenase (NAD(P)+): gpsA (STMDT2_35851).
* 1-Acyl-sn-glycerol 3-phosphate => Phosphatidate. Phosphatidate + CoA <=> 1-Acyl-sn-glycerol 3-phosphate + Acyl-CoA (R02241, EC 2.3.1.51). Catalysed by 1-acyl-sn-glycerol-3-phosphate acyltransferase: plsC (STMDT2_30671).
* sn-Glycerol 3-phosphate <=> Glycerone phosphate. sn-Glycerol 3-phosphate + NADP+ <=> Glycerone phosphate + NADPH + H+ (R00844, EC 1.1.1.94). Catalysed by glycerol-3-phosphate dehydrogenase (NAD(P)+): gpsA.
* sn-Glycerol 3-phosphate <=> Glycerone phosphate. sn-Glycerol 3-phosphate + FAD <=> Glycerone phosphate + FADH2 (R00848, EC 1.1.5.3). Catalysed by glycerol-3-phosphate dehydrogenase: glpA (STMDT2_22531), glpD (STMDT2_34131); glycerol-3-phosphate dehydrogenase subunit B: glpB (STMDT2_22541); glycerol-3-phosphate dehydrogenase subunit C: glpC (STMDT2_22551).
* sn-Glycerol 3-phosphate => 1-Acyl-sn-glycerol 3-phosphate. sn-Glycerol 3-phosphate + Acyl-CoA <=> 1-Acyl-sn-glycerol 3-phosphate + CoA (R00851, EC 2.3.1.15). Catalysed by glycerol-3-phosphate O-acyltransferase: plsB (STMDT2_40861).
* sn-Glycerol 3-phosphate => 1-Acyl-sn-glycerol 3-phosphate. Acyl phosphate + sn-Glycerol 3-phosphate <=> 1-Acyl-sn-glycerol 3-phosphate + Orthophosphate (R12241, EC 2.3.1.275). Catalysed by acyl phosphate:glycerol-3-phosphate acyltransferase: STMDT2_31001.
* Phosphatidylserine => 2-Acyl-sn-glycero-3-phosphoserine. Phosphatidylserine + H2O <=> 2-Acyl-sn-glycero-3-phosphoserine + Fatty acid (R04034, EC 3.1.1.32). Catalysed by phospholipase A1/A2: pldA.
* Ethanolamine <=> Acetaldehyde. Ethanolamine <=> Acetaldehyde + Ammonia (R00749, EC 4.3.1.7). Catalysed by ethanolamine ammonia-lyase large subunit: eutB (STMDT2_24211); ethanolamine ammonia-lyase small subunit: eutC (STMDT2_24201); ethanolamine utilization protein EutA: eutA (STMDT2_24221).
* Phosphatidylethanolamine => 1-Acyl-sn-glycero-3-phosphoethanolamine. Phosphatidylethanolamine + H2O <=> 1-Acyl-sn-glycero-3-phosphoethanolamine + Fatty acid (R02053, EC 3.1.1.4). Catalysed by phospholipase A1/A2: pldA.
* sn-Glycero-3-phosphoethanolamine => Ethanolamine + sn-Glycerol 3-phosphate. sn-Glycero-3-phosphoethanolamine + H2O <=> Ethanolamine + sn-Glycerol 3-phosphate (R01470, EC 3.1.4.46). Catalysed by glycerophosphoryl diester phosphodiesterase: glpQ, ugpQ.
* Phosphatidylethanolamine => 2-Acyl-sn-glycero-3-phosphoethanolamine. Phosphatidylethanolamine + H2O <=> 2-Acyl-sn-glycero-3-phosphoethanolamine + Fatty acid (R02054, EC 3.1.1.32). Catalysed by phospholipase A1/A2: pldA.
* 2-Acyl-sn-glycero-3-phosphoethanolamine => Phosphatidylethanolamine. Acyl-[acyl-carrier protein] + 2-Acyl-sn-glycero-3-phosphoethanolamine <=> Acyl-carrier protein + Phosphatidylethanolamine (R04864, EC 2.3.1.40). Catalysed by acyl-[acyl-carrier-protein]-phospholipid O-acyltransferase / long-chain-fatty-acid--[acyl-carrier-protein] ligase: aas (STMDT2_29091).
* CDP-diacylglycerol => Phosphatidate. CDP-diacylglycerol + H2O <=> CMP + Phosphatidate (R01797, EC 3.6.1.26). Catalysed by CDP-diacylglycerol pyrophosphatase: cdh (STMDT2_39271).
* CDP-diacylglycerol => Phosphatidylglycerophosphate. CDP-diacylglycerol + sn-Glycerol 3-phosphate <=> CMP + Phosphatidylglycerophosphate (R01801, EC 2.7.8.5). Catalysed by CDP-diacylglycerol---glycerol-3-phosphate 3-phosphatidyltransferase: pgsA (STMDT2_18701).
* Phosphatidylglycerophosphate => Phosphatidylglycerol. Phosphatidylglycerophosphate + H2O <=> Phosphatidylglycerol + Orthophosphate (R02029, EC 3.1.3.27). Catalysed by phosphatidylglycerophosphatase A: STMDT2_04161; phosphatidylglycerophosphatase B: pgpB (STMDT2_16351); phosphatidylglycerophosphatase C: yfhB (STMDT2_25301).
* Phosphatidylglycerol => Cardiolipin. 2 Phosphatidylglycerol <=> Cardiolipin + Glycerol (R07390, EC 2.7.8.-). Catalysed by cardiolipin synthase A/B: ybhO (STMDT2_07891), cls (STMDT2_16631).
* Phosphatidylglycerol => Cardiolipin. Phosphatidylglycerol + Phosphatidylethanolamine <=> Cardiolipin + Ethanolamine (R11062, EC 2.7.8.-). Catalysed by cardiolipin synthase C: STMDT2_10821.

Other genes on the map
* pldB (STMDT2_38291): lysophospholipase L2 [K01048; EC 3.1.1.5]

Compounds on the reference map, across all species
Acyl-CoA; L-Serine; Acetaldehyde; sn-Glycerol 3-phosphate; Glycerone phosphate; Choline; Phosphatidylcholine; Ethanolamine; CDP-diacylglycerol; CDP-choline; Phosphatidylglycerol; Ethanolamine phosphate; Phosphatidylethanolamine; Phosphatidate; CDP-glycerol; CDP-ethanolamine; Choline phosphate; sn-Glycerol 1-phosphate; 1,2-Diacyl-sn-glycerol; sn-Glycero-3-phosphocholine; 1-Acyl-sn-glycerol 3-phosphate; 1-Phosphatidyl-D-myo-inositol; N-Methylethanolamine phosphate; sn-Glycero-3-phosphoethanolamine; Phosphatidyl-N-methylethanolamine; Acetylcholine; Phosphatidylserine; Acylglycerone phosphate; 1-Acylglycerophosphoinositol; L-Serine-phosphoethanolamine; Phosphatidylglycerophosphate; 2-Acyl-sn-glycerol 3-phosphate; 1-Acyl-sn-glycero-3-phosphocholine; 2-Acyl-sn-glycero-3-phosphocholine; Phosphatidyl-N-dimethylethanolamine; 1-Acyl-sn-glycero-3-phosphoethanolamine; 3-(O-Geranylgeranyl)-sn-glycerol 1-phosphate; 2,3-Bis-(O-geranylgeranyl)-sn-glycerol 1-phosphate; 2-Acyl-sn-glycero-3-phosphoethanolamine; 2-Acyl-sn-glycero-3-phosphoserine; Aminoacyl-phosphatidylglycerol; Cardiolipin; Triethanolamine; Diethanolamine; Phosphodimethylethanolamine; CDP-2,3-bis-(O-geranylgeranyl)-sn-glycerol; 1-Acyl-sn-glycero-3-phosphoserine; 1-Acyl-sn-glycero-3-phosphoglycerol; Monolysocardiolipin; Diacylglycerylhomoserine; Diacylglyceryl-N,N,N-trimethylhomoserine; 2,3-Bis-(O-geranylgeranyl)-sn-glycero-1-phospho-L-serine; 2,3-Bis-(O-phytanyl)-sn-glycerol 1-phosphate; Heptaprenylglyceryl phosphate; Heptaprenylglycerol; Diacetylheptaprenylglycerol

Modules complete in this genome
* Phosphatidylethanolamine (PE) biosynthesis, PA => PS => PE (M00093)

Related pathways
* Glycolysis / Gluconeogenesis; Glycine, serine and threonine metabolism; Glycerolipid metabolism; Inositol phosphate metabolism; Ether lipid metabolism; Pyruvate metabolism
